De Novo Triacylglycerol Biosynthesis TG(18:2(9Z,12Z)/20:3(5Z,8Z,11Z)/22:5(4Z,7Z,10Z,13Z,16Z)) (SMP0066761, PW067771)

Organism: Mus musculus
Category: Metabolic

Summary:
A triglyceride (TG, triacylglycerol, TAG, or triacylglyceride) is an ester derived from glycerol and three fatty acids. Triglycerides are the main constituents of body fat in humans and other animals, as well as vegetable fat. They are also present in the blood to enable the bidirectional transference of adipose fat and blood glucose from the liver, and are a major component of human skin oils (Wikipedia). De novo biosynthesis of triglycerides is also known as the phosphatidic acid pathway, and it is mainly associated with the liver and adipose tissue. All membrane-localized enzymes are coloured dark green in the image. First, dihydroxyacetone phosphate (or glycerone phosphate) from glycolysis is used by the cytosolic enzyme glycerol-3-phosphate dehydrogenase [NAD(+)] to synthesize sn-glycerol 3-phosphate. Second, the mitochondrial outer membrane enzyme glycerol-3-phosphate acyltransferase esterifies an acyl-group to the sn-1 position of sn-glycerol 3-phosphate to form 1-acyl-sn-glycerol 3-phosphate (lysophosphatidic acid or LPA). The next three steps are localized to the endoplasmic reticulum membrane. The enzyme 1-acyl-sn-glycerol-3-phosphate acyltransferase converts LPA into phosphatidic acid (1,2-diacyl-sn-glycerol 3-phosphate) by esterifying an acyl-group to the sn-2 position of the glycerol backbone. Next, magnesium-dependent phosphatidate phosphatase catalyzes the conversion of phosphatidic acid into diacylglycerol. Last, the enzyme diacylglycerol O-acyltransferase synthesizes triacylglycerol from diacylglycerol and a fatty acyl-CoA.

Reactions and transport:
1. NADH + Dihydroxyacetone phosphate + Hydrogen Ion => NAD + Glycerol 3-phosphate; catalysed by Glycerol-3-phosphate dehydrogenase [NAD(+)], cytoplasmic (Gpd1)
2. Linoleoyl-CoA + Glycerol 3-phosphate => Coenzyme A + LPA(18:2(9Z,12Z)/0:0); catalysed by Glycerol-3-phosphate acyltransferase 1, mitochondrial (Gpam)
3. Transport: LPA(18:2(9Z,12Z)/0:0) [Mitochondrial Outer Membrane] => LPA(18:2(9Z,12Z)/0:0) [Endoplasmic Reticulum Membrane]
4. LPA(18:2(9Z,12Z)/0:0) + Meadoyl-CoA => Coenzyme A + PA(18:2(9Z,12Z)/20:3(5Z,8Z,11Z)); catalysed by 1-acyl-sn-glycerol-3-phosphate acyltransferase beta (Agpat2)
5. Water + PA(18:2(9Z,12Z)/20:3(5Z,8Z,11Z)) => Phosphate + DG(18:2(9Z,12Z)/20:3(5Z,8Z,11Z)/0:0); catalysed by Phosphatidate phosphatase LPIN1 (Lpin1)
6. Osbondoyl-CoA + DG(18:2(9Z,12Z)/20:3(5Z,8Z,11Z)/0:0) => Coenzyme A + TG(18:2(9Z,12Z)/20:3(5Z,8Z,11Z)/22:5(4Z,7Z,10Z,13Z,16Z)); catalysed by Diacylglycerol O-acyltransferase 1 (Dgat1)

Linked pathways:
Glycolysis via Dihydroxyacetone phosphate

Proteins:
Diacylglycerol O-acyltransferase 1 (Dgat1, Q9Z2A7); Glycerol-3-phosphate acyltransferase 1, mitochondrial (Gpam, Q61586); Phosphatidate phosphatase LPIN1 (Lpin1, Q91ZP3); 1-acyl-sn-glycerol-3-phosphate acyltransferase beta (Agpat2, Q8K3K7); Glycerol-3-phosphate dehydrogenase [NAD(+)], cytoplasmic (Gpd1, P13707)

Metabolites:
Coenzyme A; DG(18:2(9Z,12Z)/20:3(5Z,8Z,11Z)/0:0); Dihydroxyacetone phosphate; Glycerol 3-phosphate; Hydrogen Ion; LPA(18:2(9Z,12Z)/0:0); Linoleoyl-CoA; Meadoyl-CoA; NAD; NADH; Osbondoyl-CoA; PA(18:2(9Z,12Z)/20:3(5Z,8Z,11Z)); Phosphate; TG(18:2(9Z,12Z)/20:3(5Z,8Z,11Z)/22:5(4Z,7Z,10Z,13Z,16Z)); Water